Ethylbenzene degradation in Symbiobacterium thermophilum (strain T / IAM 14863)
Subsystem of Path2Models BMID000000140918, a genome-scale metabolic model of Symbiobacterium thermophilum (strain T / IAM 14863). It holds 2 reactions and 2 genes.
The model assigns no subsystems; reactions are grouped by the KEGG pathway of their KEGG reaction, so a group may be only a fragment of its pathway. Arrows are two-way because the pipeline did not curate directions.

1. R05506 (MNXR59866_i), EC 2.3.1.-, 2.3.1.16
   CoA + 3-oxo-3-phenylpropionyl-CoA ⇌ acetyl-CoA(4-) + benzoyl-CoA  (intracellular)
   Genes: STH3011

2. R05440 (MNXR16109_i), EC 1.14.12.-
   H(+) + NADH(2-) + ethylbenzene + dioxygen ⇌ cis-1,2-dihydro-3-ethylcatechol + NAD(+)  (intracellular)
   Genes: STH2039